One subsystem of Gut microbiome atlas model msp_0048, a genome-scale metabolic model of [Eubacterium] sp. CAG:38 (metagenomic species pangenome msp_0048): 7 reactions.
The model file names no subsystems; reactions are grouped by the subsystem or pathway that their identifiers have in BiGG, VMH, KEGG or MetaCyc, so a group may be only a fragment of its pathway.

1. 3'-Phospho-5'-adenylyl sulfate 3'(2')-phosphohydrolase, EC 3.1.3.7
   H2O + 3-phosphoadenylylsulfate -> Phosphate + H+ + APS  (cytosol)

2. AMP,sulfite:(FAD) oxidoreductase, EC 1.8.99.2
   APS + FADH2 -> FAD + AMP + Sulfite  (cytosol)

3. Sulfite:oxygen oxidoreductase, EC 1.8.3.1
   H2O + O2 + Sulfite -> H2O2 + Sulfate + H+  (cytosol)

4. hydrogen-sulfide:NADP+ oxidoreductase, EC 1.8.1.2, 1.8.2.2
   3 NADPH + 4 H+ + Sulfite -> 3 H2O + 3 NADP + H2S  (cytosol)

5. Hydrogen-sulfide:ferredoxin oxidoreductase, EC 1.8.7.1
   6 H+ + Sulfite + 6 Reducedferredoxin -> 3 H2O + H2S + 6 Oxidizedferredoxin  (cytosol)

6. Sulfur:oxygen oxidoreductase, EC 1.13.11.18
   H2O + O2 + S -> H+ + Sulfite  (cytosol)

7. adenosine 3',5'-bisphosphate,sulfite:oxidized-thioredoxin oxidoreductase, EC 1.8.4.8
   3-phosphoadenylylsulfate + trdrd -> Adenosine 3-5-bisphosphate + Sulfite + trdox  (cytosol)

Subsystem: Sulfur metabolism